Nostoc-punctiforme (paromita98/RECONSTRUCTION-OF-GENOME-SCALE-METABOLIC-MODEL): sucrose degradation III (sucrose invertase)
Organism: Nostoc punctiforme
12 reactions and 4 genes.

reaction | equation | compartment | EC | gene rule | PMID
rxn00575_c0: sucrose glucohydrolase | H2O + Sucrose => D-Glucose + D-Fructose | cytosol | 3.2.1.26, 3.2.1.48 | NC_010628_1_1979007_1980329 or NC_010628_1_5762654_5763949 or NC_010628_1_7510839_7509406 | -
rxn00216_c0: ATP:D-glucose 6-phosphotransferase | D-Glucose + ATP => H+ + ADP + D-glucose-6-phosphate | cytosol | 2.7.1.1, 2.7.1.2 | - | -
rxn00558_c0: D-glucose-6-phosphate aldose-ketose-isomerase | D-glucose-6-phosphate <=> D-fructose-6-phosphate | cytosol | 5.3.1.9 | NC_010628_1_4940007_4941527 | -
rxn02380_c0: beta-D-Glucose 6-phosphate ketol-isomerase | beta-D-Glucose 6-phosphate <=> D-fructose-6-phosphate | cytosol | 5.3.1.9 | NC_010628_1_4940007_4941527 | -
rxn01977_c0: alpha-D-Glucose 6-phosphate ketol-isomerase | D-glucose-6-phosphate <=> beta-D-Glucose 6-phosphate | cytosol | 5.3.1.9 | NC_010628_1_4940007_4941527 | -
rxn00547_c0: ATP:D-fructose 6-phosphotransferase | ATP + D-Fructose => H+ + ADP + D-fructose-6-phosphate | cytosol | 2.7.1.4 | - | -
rxn15081_c0: ATP:D-fructose 6-phosphotransferase | ATP + D-Fructose => H+ + ADP + 6-O-phosphonato-beta-D-fructofuranose | cytosol | 2.7.1.4 | - | -
rxn15364_c0: alpha-D-Glucose 6-phosphate ketol-isomerase | 6-O-phosphonato-alpha-D-glucopyranose <=> 6-O-phosphonato-beta-D-fructofuranose | cytosol | 5.3.1.9 | NC_010628_1_4940007_4941527 | -
rxn01169_c0: ATP:beta-D-glucose 6-phosphotransferase | ATP + beta-D-Glucose => H+ + ADP + beta-D-Glucose 6-phosphate | cytosol | 2.7.1.1, 2.7.1.2 | - | -
rxn15069_c0: sucrose alpha-glucohydrolase | H2O + Sucrose => ALPHA-D-GLUCOSE + FRUCTOSE | cytosol | 3.2.1.26, 3.2.1.48 | NC_010628_1_1979007_1980329 or NC_010628_1_5762654_5763949 | -
rxn15249_c0: ATP:alpha-D-glucose 6-phosphotransferase | ATP + ALPHA-D-GLUCOSE => H+ + ADP + 6-O-phosphonato-alpha-D-glucopyranose | cytosol | 2.7.1.1, 2.7.1.2 | - | -
rxn15435_c0: ATP:D-fructose 6-phosphotransferase | ATP + FRUCTOSE => H+ + ADP + 6-O-phosphonato-beta-D-fructofuranose | cytosol | 2.7.1.4 | - | -

Genes: NC_010628_1_4940007_4941527, NC_010628_1_1979007_1980329, NC_010628_1_5762654_5763949, NC_010628_1_7510839_7509406